A KEGG organism pathway
Organism: Acinetobacter sp. Tol 5 (Prokaryotes > Bacteria > other Gammaproteobacteria > Acinetobacter)
Genes are placed on KEGG's reference pathway by orthology. The organism may not use every step.

Reactions:
* Long-chain acyl-CoA => Long-chain aldehyde. Long-chain aldehyde + CoA + NADP+ <=> Long-chain acyl-CoA + NADPH + H+ (R02620, EC 1.2.1.-). Catalysed by fatty acyl-CoA reductase: ucpA_3 (TOL5_39280).

This pathway is Cutin, suberine and wax biosynthesis - Acinetobacter sp. Tol 5.
KEGG pathway aciz00073
Class: Metabolism > Lipid metabolism
